One subsystem of AGORA2 Bacillus cereus W, a genome-scale metabolic model of Bacillus cereus W, version 2.01: 10 reactions and 16 genes.

- L-Glutamate 1-semialdehyde ⇌ 5-Amino-4-oxopentanoate in the cytosol. glutamate-1-semialdehyde aminotransferase (EC 5.4.3.8), encoded by BCW_RS12860 or BCW_RS14455.
- 2 5-Amino-4-oxopentanoate → 2 H2O + H+ + Porphobilinogen in the cytosol. Porphobilinogen Synthase (EC 4.2.1.24), encoded by BCW_RS12865.
- H2O + 4 Porphobilinogen → Hydroxymethylbilane + 4 Ammonium in the cytosol. Hydroxymethylbilane Synthase (EC 2.5.1.61, 4.3.1.8), encoded by BCW_RS12875.
- Hydroxymethylbilane → H2O + Uroporphyrinogen III in the cytosol. Uroporphyrinogen-Iii Synthase (EC 4.2.1.75), encoded by (BCW_RS12870 or BCW_RS10605 or WP_000992337.1) or (BCW_RS09735 or WP_000598114.1).
- 4 H+ + Uroporphyrinogen III → 4 CO2 + Coproporphyrinogen III in the cytosol. Uroporphyrinogen Decarboxylase (Uroporphyrinogen Iii) (EC 4.1.1.37), encoded by BCW_RS23555.
- Coproporphyrinogen III + 2 H+ + O2 → 2 CO2 + 2 H2O + Protoporphyrinogen IX in the cytosol. Coproporphyrinogen Oxidase (O2 Required) (EC 1.3.3.3), encoded by BCW_RS12145.
- 3 O2 + 2 Protoporphyrinogen IX → 6 H2O + 2 Protoporphyrin in the cytosol. protoporphyrin hydrolase (EC 1.3.3.4), encoded by BCW_RS23545 or BCW_RS09425.
- Fe2+ + Protoporphyrin → 2 H+ + Protoheme in the cytosol. Ferrochelatase, Cytosol, encoded by BCW_RS22260 or BCW_RS23550.
- Farnesyl diphosphate + H2O + Protoheme → Heme O + Diphosphate in the cytosol. Heme O synthase (EC 2.5.1.-), encoded by BCW_RS20355.
- UroporphyrinogenI + 4 H+ → 4 CO2 + Coproporphyrinogen I in the cytosol. uroporphyrinogen decarboxylase (uroporphyrinogen I) (EC 4.1.1.37), encoded by BCW_RS23555.

Genes: BCW_RS12145, BCW_RS22260, BCW_RS23550, BCW_RS12860, BCW_RS14455, BCW_RS20355, BCW_RS12875, BCW_RS12865, BCW_RS23545, BCW_RS09425, BCW_RS12870, BCW_RS10605, WP_000992337.1, BCW_RS09735, WP_000598114.1, BCW_RS23555

Subsystem: Heme synthesis